De Novo Triacylglycerol Biosynthesis TG(i-19:0/i-19:0/i-21:0) (SMP0110945, PW111988)

Organism: Bos taurus
Category: Metabolic

Summary:
A triglyceride (TG, triacylglycerol, TAG, or triacylglyceride) is an ester derived from glycerol and three fatty acids. Triglycerides are the main constituents of body fat in humans and other animals, as well as vegetable fat. They are also present in the blood to enable the bidirectional transference of adipose fat and blood glucose from the liver, and are a major component of human skin oils (Wikipedia). De novo biosynthesis of triglycerides is also known as the phosphatidic acid pathway, and it is mainly associated with the liver and adipose tissue. All membrane-localized enzymes are coloured dark green in the image. First, dihydroxyacetone phosphate (or glycerone phosphate) from glycolysis is used by the cytosolic enzyme glycerol-3-phosphate dehydrogenase [NAD(+)] to synthesize sn-glycerol 3-phosphate. Second, the mitochondrial outer membrane enzyme glycerol-3-phosphate acyltransferase esterifies an acyl-group to the sn-1 position of sn-glycerol 3-phosphate to form 1-acyl-sn-glycerol 3-phosphate (lysophosphatidic acid or LPA). The next three steps are localized to the endoplasmic reticulum membrane. The enzyme 1-acyl-sn-glycerol-3-phosphate acyltransferase converts LPA into phosphatidic acid (1,2-diacyl-sn-glycerol 3-phosphate) by esterifying an acyl-group to the sn-2 position of the glycerol backbone. Next, magnesium-dependent phosphatidate phosphatase catalyzes the conversion of phosphatidic acid into diacylglycerol. Last, the enzyme diacylglycerol O-acyltransferase synthesizes triacylglycerol from diacylglycerol and a fatty acyl-CoA.

Proteins:
Glycerol-3-phosphate dehydrogenase [NAD(+)], cytoplasmic (GPD1, Q5EA88); Dihydroxyacetone phosphate acyltransferase (GNPAT, A4IF87); Lipin 1 (LPIN1, E1BPE8); Diacylglycerol O-acyltransferase 1 (DGAT1, Q8MK44); 1-acyl-sn-glycerol-3-phosphate acyltransferase alpha (AGPAT1, Q95JH2)

Metabolites:
Coenzyme A; DG(i-19:0/i-19:0/0:0); Dihydroxyacetone phosphate; Glycerol 3-phosphate; Hydrogen Ion; Isoheneicosanoyl-CoA; Isononadecanoyl-CoA; LPA(i-19:0/0:0); NAD; NADH; PA(i-19:0/i-19:0); Phosphate; TG(i-19:0/i-19:0/i-21:0); Water

Reactions and transport:
1. NADH + Dihydroxyacetone phosphate + Hydrogen Ion => NAD + Glycerol 3-phosphate; catalysed by Glycerol-3-phosphate dehydrogenase [NAD(+)], cytoplasmic (GPD1)
2. Isononadecanoyl-CoA + Glycerol 3-phosphate => Coenzyme A + LPA(i-19:0/0:0); catalysed by Dihydroxyacetone phosphate acyltransferase (GNPAT)
3. Transport: LPA(i-19:0/0:0) [Mitochondrial Outer Membrane] => LPA(i-19:0/0:0) [Endoplasmic Reticulum Membrane]
4. LPA(i-19:0/0:0) + Isononadecanoyl-CoA => Coenzyme A + PA(i-19:0/i-19:0); catalysed by 1-acyl-sn-glycerol-3-phosphate acyltransferase alpha (AGPAT1)
5. Water + PA(i-19:0/i-19:0) => DG(i-19:0/i-19:0/0:0) + Phosphate; catalysed by Lipin 1 (LPIN1)
6. Isoheneicosanoyl-CoA + DG(i-19:0/i-19:0/0:0) => Coenzyme A + TG(i-19:0/i-19:0/i-21:0); catalysed by Diacylglycerol O-acyltransferase 1 (DGAT1)

Linked pathways:
Glycolysis via Dihydroxyacetone phosphate